A KEGG organism pathway
Organism: Streptomyces malaysiensis subsp. malaysiensis CGMCC0516 (Prokaryotes > Bacteria > Actinomycetota > Streptomyces)
Projected from a reference pathway through KEGG orthologs, so not all of it need apply to this organism.
Only part of this genome's gene assignments is listed here.

Genes:
* BV401_13785: hypothetical protein [K01551; EC 7.3.2.7, 7.3.-.-]
* ffs (BV401_22045): signal recognition particle 4.5S RNA [K01983]
* BV401_19050: preprotein translocase subunit SecA [K03070; EC 7.4.2.8]
* BV401_25960: preprotein translocase subunit SecE [K03073]
* BV401_12905: preprotein translocase subunit SecG [K03075]
* BV401_26180: preprotein translocase subunit SecY [K03076]
* BV401_31705: signal peptidase I [K03100; EC 3.4.21.89]
* BV401_31710: signal peptidase I [K03100; EC 3.4.21.89]
* BV401_31715: signal peptidase I [K03100; EC 3.4.21.89]
* BV401_31720: signal peptidase I [K03100; EC 3.4.21.89]
* BV401_13500: signal peptidase II [K03101; EC 3.4.23.36]
* BV401_31660: signal recognition particle protein [K03106; EC 3.6.5.4]
* BV401_31630: fused signal recognition particle receptor [K03110]
* BV401_36425: preprotein translocase subunit YajC [K03210]
* BV401_18420: YidC/Oxa1 family membrane protein insertase [K03217]
* BV401_23075: YidC/Oxa1 family membrane protein insertase [K03217]
* BV401_15530: SecD/SecF fusion protein [K12257]

Name of this pathway: Protein export - Streptomyces malaysiensis subsp. malaysiensis CGMCC0516
KEGG pathway sauo03060
Class: Genetic Information Processing > Folding, sorting and degradation
